Arginine biosynthesis - Flavobacterium psychrophilum FPG3
KEGG pathway fpo00220
Organism: Flavobacterium psychrophilum FPG3 (Prokaryotes > Bacteria > Bacteroidota > Flavobacterium)
Derived from the reference map by orthology, which does not show that the pathway is active here.
Only part of this genome's gene assignments is listed here.
Class: Metabolism > Amino acid metabolism

[Reactions]
N-Acetyl-L-glutamate 5-semialdehyde => N-Acetylornithine. N-Acetylornithine + 2-Oxoglutarate <=> N-Acetyl-L-glutamate 5-semialdehyde + L-Glutamate (R02283, EC 2.6.1.11). Catalysed by acetylornithine/N-succinyldiaminopimelate aminotransferase: FPG3_09190.
2-Oxoglutarate => L-Glutamate. L-Aspartate + 2-Oxoglutarate <=> Oxaloacetate + L-Glutamate (R00355, EC 2.6.1.1). Catalysed by aspartate aminotransferase: FPG3_02165, FPG3_09575.
